One subsystem of Phenylobacterium-zucineum (paromita98/RECONSTRUCTION-OF-GENOME-SCALE-METABOLIC-MODEL), a genome-scale metabolic model of Phenylobacterium zucineum: 9 reactions and 2 genes.

1. quinone reductase, EC 7.1.1.2, 1.6.5.3
   H+ + NADH + Menaquinone 7 → NAD + mql7  (cytosol)
   Genes: NC_011144_1_3121234_3122793 or NC_011144_1_982873_982271

2. NADH:quinone oxidoreductase, EC 1.6.5.2
   H+ + NADH + Chinone → NAD + Quinol  (cytosol)
   Genes: NC_011144_1_982873_982271

3. quinone reductase, EC 7.1.1.2, 1.6.5.3
   H+ + NADH + 2-Demethylmenaquinone 8 → NAD + 2-Demethylmenaquinol 8  (cytosol)
   Genes: NC_011144_1_3121234_3122793 or NC_011144_1_982873_982271

4. quinone reductase, EC 1.6.5.2
   H+ + NADPH + Ubiquinone-8 → NADP + Ubiquinol-8  (cytosol)
   Genes: NC_011144_1_982873_982271

5. quinone reductase, EC 1.6.5.2
   H+ + NADPH + 2-Demethylmenaquinone 8 → NADP + 2-Demethylmenaquinol 8  (cytosol)
   Genes: NC_011144_1_982873_982271

6. quinone reductase, EC 1.6.5.2
   H+ + NADPH + Menaquinone6 → NADP + Menaquinol6  (cytosol)
   Genes: NC_011144_1_982873_982271

7. quinone reductase, EC 1.6.5.2
   H+ + NADPH + 2-demethylmenaquinone-6 → NADP + 2-[(2E,6E,10E,14E,18E)-3,7,11,15,19,23-hexamethyltetracosa-2,6,10,14,18,22-hexaen-1-yl]naphthalene-1,4-diol  (cytosol)
   Genes: NC_011144_1_982873_982271

8. quinone reductase, EC 1.6.5.2
   H+ + NADH + 2-demethylmenaquinone-6 → NAD + 2-[(2E,6E,10E,14E,18E)-3,7,11,15,19,23-hexamethyltetracosa-2,6,10,14,18,22-hexaen-1-yl]naphthalene-1,4-diol  (cytosol)
   Genes: NC_011144_1_982873_982271

9. quinone reductase, EC 1.6.5.2
   H+ + NADH + Menaquinone6 → NAD + Menaquinol6  (cytosol)
   Genes: NC_011144_1_982873_982271

Genes: NC_011144_1_3121234_3122793, NC_011144_1_982873_982271

Subsystem: vitamin K-epoxide cycle